A KEGG organism pathway
Organism: Helicoverpa armigera (cotton bollworm) (Eukaryotes > Animals > Insects > Lepidoptera)
Derived from the reference map by orthology, which does not show that the pathway is active here.

Reactions:
* 3-Methyl-2-oxobutanoic acid <=> L-Valine. L-Valine + 2-Oxoglutarate <=> 3-Methyl-2-oxobutanoic acid + L-Glutamate (R01214, EC 2.6.1.42). Catalysed by branched-chain amino acid aminotransferase: Bcat (110372273).
* (S)-3-Methyl-2-oxopentanoic acid <=> L-Isoleucine. L-Isoleucine + 2-Oxoglutarate <=> (S)-3-Methyl-2-oxopentanoic acid + L-Glutamate (R02199, EC 2.6.1.42). Catalysed by branched-chain amino acid aminotransferase: Bcat.
* N-Acetylornithine => L-Ornithine. N-Acetylornithine + H2O <=> Acetate + L-Ornithine (R00669, EC 3.5.1.14). Catalysed by aminoacylase: 110370673, 110370749, 110374988, 110376077, 110384378.
* Oxaloacetate + Acetyl-CoA => Citrate. Citrate + CoA <=> Acetyl-CoA + H2O + Oxaloacetate (R00351, EC 2.3.3.1). Catalysed by citrate synthase: kdn (110374576).
* 2-Oxoglutarate <=> L-Glutamate. L-Alanine + 2-Oxoglutarate <=> Pyruvate + L-Glutamate (R00258, EC 2.6.1.2). Catalysed by alanine transaminase: 110375571, 110375572, 110375579, 110382979.
* Links 2-Oxoglutarate + L-Phenylalanine and L-Glutamate + Phenylpyruvate. L-Phenylalanine + 2-Oxoglutarate <=> Phenylpyruvate + L-Glutamate (R00694, EC 2.6.1.1). Catalysed by aspartate aminotransferase, cytoplasmic: Got1 (110383373); aspartate aminotransferase, mitochondrial: Got2 (110373125).
* Links 2-Oxoglutarate + L-Tyrosine and L-Glutamate + 3-(4-Hydroxyphenyl)pyruvate. L-Tyrosine + 2-Oxoglutarate <=> 3-(4-Hydroxyphenyl)pyruvate + L-Glutamate (R00734, EC 2.6.1.1). Catalysed by aspartate aminotransferase, cytoplasmic: Got1; aspartate aminotransferase, mitochondrial: Got2.
* 2-Oxoglutarate => Succinyl-CoA. 2-Oxoglutarate + CoA + NAD+ <=> Succinyl-CoA + CO2 + NADH + H+ (R08549, EC 1.2.1.105). Catalysed by dihydrolipoyl dehydrogenase: DLDH (110375297); 2-oxoglutarate dehydrogenase E2 component (dihydrolipoamide succinyltransferase): 110380808, 110382131.
* 2-Oxoadipate => Glutaryl-CoA. 2-Oxoadipate + CoA + NAD+ <=> Glutaryl-CoA + CO2 + NADH + H+ (R01933, EC 1.2.1.-). Catalysed by dihydrolipoyl dehydrogenase: DLDH; 2-oxoglutarate dehydrogenase E2 component (dihydrolipoamide succinyltransferase): 110380808, 110382131; 2-oxoadipate dehydrogenase E1 component: 110375316.
* 2-Oxoadipate <=> L-2-Aminoadipate. L-2-Aminoadipate + 2-Oxoglutarate <=> 2-Oxoadipate + L-Glutamate (R01939, EC 2.6.1.39). Catalysed by kynurenine/2-aminoadipate aminotransferase: 110378047.
* Pyruvate => Acetyl-CoA. Pyruvate + CoA + NAD+ <=> Acetyl-CoA + CO2 + NADH + H+ (R00209, EC 1.2.1.104). Catalysed by pyruvate dehydrogenase E1 component subunit alpha: L(b002) (110376685); pyruvate dehydrogenase E1 component subunit beta: Pdhb (110375082); dihydrolipoyl dehydrogenase: DLDH; pyruvate dehydrogenase E2 component (dihydrolipoyllysine-residue acetyltransferase): muc (110382237).
* 3-Methyl-2-oxobutanoic acid => 2-Methylpropanoyl-CoA. 3-Methyl-2-oxobutanoic acid + CoA + NAD+ <=> 2-Methylpropanoyl-CoA + CO2 + NADH + H+ (R01210, EC 1.2.1.25). Catalysed by 2-oxoisovalerate dehydrogenase E1 component subunit alpha: BckdhA (135117111); 2-oxoisovalerate dehydrogenase E1 component subunit beta: BckdhB (110378583); dihydrolipoyl dehydrogenase: DLDH; 2-oxoisovalerate dehydrogenase E2 component (dihydrolipoyl transacylase): Dbct (110384091).
* 2-Oxobutanoate <=> (S)-2-Aminobutanoate. (S)-2-Aminobutanoate + 2-Oxoglutarate <=> 2-Oxobutanoate + L-Glutamate (R10991, EC 2.6.1.42). Catalysed by branched-chain amino acid aminotransferase: Bcat.
* 2-Oxobutanoate <=> (S)-2-Aminobutanoate. L-Alanine + 2-Oxobutanoate <=> Pyruvate + (S)-2-Aminobutanoate (R10992, EC 2.6.1.44). Catalysed by alanine-glyoxylate transaminase / (R)-3-amino-2-methylpropionate-pyruvate transaminase: 110375501.
* (S)-3-Methyl-2-oxopentanoic acid => (S)-2-Methylbutanoyl-CoA. (S)-3-Methyl-2-oxopentanoic acid + CoA + NAD+ <=> (S)-2-Methylbutanoyl-CoA + CO2 + NADH + H+ (R03171, EC 1.2.1.25). Catalysed by 2-oxoisovalerate dehydrogenase E1 component subunit alpha: BckdhA; 2-oxoisovalerate dehydrogenase E1 component subunit beta: BckdhB; dihydrolipoyl dehydrogenase: DLDH; 2-oxoisovalerate dehydrogenase E2 component (dihydrolipoyl transacylase): Dbct.
* Oxaloacetate <=> L-Aspartate. L-Aspartate + 2-Oxoglutarate <=> Oxaloacetate + L-Glutamate (R00355, EC 2.6.1.1). Catalysed by aspartate aminotransferase, cytoplasmic: Got1; aspartate aminotransferase, mitochondrial: Got2.
* 4-Methyl-2-oxopentanoate <=> L-Leucine. L-Leucine + 2-Oxoglutarate <=> 4-Methyl-2-oxopentanoate + L-Glutamate (R01090, EC 2.6.1.42). Catalysed by branched-chain amino acid aminotransferase: Bcat.
* 4-Methyl-2-oxopentanoate => 3-Methylbutanoyl-CoA. 4-Methyl-2-oxopentanoate + CoA + NAD+ <=> 3-Methylbutanoyl-CoA + CO2 + NADH + H+ (R01651, EC 1.2.1.25). Catalysed by 2-oxoisovalerate dehydrogenase E1 component subunit alpha: BckdhA; 2-oxoisovalerate dehydrogenase E1 component subunit beta: BckdhB; dihydrolipoyl dehydrogenase: DLDH; 2-oxoisovalerate dehydrogenase E2 component (dihydrolipoyl transacylase): Dbct.
* L-Alanine <=> Pyruvate. L-Alanine + Glyoxylate <=> Pyruvate + Glycine (R00369, EC 2.6.1.44). Catalysed by alanine-glyoxylate transaminase / (R)-3-amino-2-methylpropionate-pyruvate transaminase: 110375501; alanine-glyoxylate transaminase / serine-glyoxylate transaminase / serine-pyruvate transaminase: 110375874, 126054153.
* Links 2-Oxo-5-methylthiopentanoic acid and Homomethionine. 2-Oxo-5-methylthiopentanoic acid + L-Amino acid <=> Homomethionine + 2-Oxo acid (R08622, EC 2.6.1.-). Catalysed by branched-chain amino acid aminotransferase: Bcat.
* Links 2-Oxo-6-methylthiohexanoic acid and Dihomomethionine. 2-Oxo-6-methylthiohexanoic acid + L-Amino acid <=> Dihomomethionine + 2-Oxo acid (R08626, EC 2.6.1.-). Catalysed by branched-chain amino acid aminotransferase: Bcat.

Name of this pathway: 2-Oxocarboxylic acid metabolism - Helicoverpa armigera (cotton bollworm)
KEGG pathway haw01210
Class: Pathway map

Modules complete in this genome:
* Lysine degradation, lysine => saccharopine => acetoacetyl-CoA (M00032)
* Citrate cycle, first carbon oxidation, oxaloacetate => 2-oxoglutarate (M00010)
* Citrate cycle, second carbon oxidation, 2-oxoglutarate => oxaloacetate (M00011)
* Pyruvate oxidation, pyruvate => acetyl-CoA (M00307)
